Cardiolipin Biosynthesis CL(i-13:0/i-18:0/24:0/i-24:0) (SMP0462780)

Organism: Homo sapiens
Category: Metabolite Pathway / Metabolic

Description:
Cardiolipin (CL) is an important component of the inner mitochondrial membrane where it constitutes about 20% of the total lipid composition. It is essential for the optimal function of numerous enzymes that are involved in mitochondrial energy metabolism (Wikipedia). Cardiolipin biosynthesis occurs mainly in the mitochondria, but there also exists an alternative synthesis route for CDP-diacylglycerol that takes place in the endoplasmic reticulum. This second route may supplement this pathway. All membrane-localized enzymes are coloured dark green in the image. First, dihydroxyacetone phosphate (or glycerone phosphate) from glycolysis is used by the cytosolic enzyme glycerol-3-phosphate dehydrogenase [NAD(+)] to synthesize sn-glycerol 3-phosphate. Second, the mitochondrial outer membrane enzyme glycerol-3-phosphate acyltransferase esterifies an acyl-group to the sn-1 position of sn-glycerol 3-phosphate to form 1-acyl-sn-glycerol 3-phosphate (lysophosphatidic acid or LPA). Third, the enzyme 1-acyl-sn-glycerol-3-phosphate acyltransferase converts LPA into phosphatidic acid (PA or 1,2-diacyl-sn-glycerol 3-phosphate) by esterifying an acyl-group to the sn-2 position of the glycerol backbone. PA is then transferred to the inner mitochondrial membrane to continue cardiolipin synthesis. Fourth, magnesium-dependent phosphatidate cytidylyltransferase catalyzes the conversion of PA into CDP-diacylglycerol. Fifth, CDP-diacylglycerol--glycerol-3-phosphate 3-phosphatidyltransferase synthesizes phosphatidylglycerophosphate (PGP). Sixth, phosphatidylglycerophosphatase and protein-tyrosine phosphatase dephosphorylates PGP to form phosphatidylglycerol (PG). Last, cardiolipin synthase catalyzes the synthesis of cardiolipin by transferring a phosphatidyl group from a second CDP-diacylglycerol to PG. It requires a divalent metal cation cofactor.

References:
PMID 16678169, PMID 21173190, PMID 22409430, PMID 18238778, PMID 16460752, PMID 24549054, PMID 7772607, PMID 14702039, PMID 17974005